SRR9274842.asm1 (Gibbons-Lab/2021_microbiome_course_data): Fatty acid activation
Organism: an organism or community that the file does not name
7 reactions and 7 genes.
The model file names no subsystems; reactions are grouped by the subsystem or pathway that their identifiers have in BiGG, VMH, KEGG or MetaCyc, so a group may be only a fragment of its pathway.

1. Fatty acid  CoA ligase  hexadecanoate, EC 6.2.1.3
   ATP + CoA + Hexadecanoate (n-C16:0) => AMP + Palmitoyl-CoA (n-C16:0CoA) + Diphosphate  (cytosol)
   Genes: k141_137_75 or k141_320_88 or k141_359_20 or k141_446_26 or k141_464_64 or k141_511_71 or k141_556_10

2. Fatty acid  CoA ligase  hexadecenoate
   ATP + CoA + Hexadecenoate (n-C16:1) => AMP + Hexadecenoyl-CoA (n-C16:1CoA) + Diphosphate  (cytosol)
   Genes: k141_320_88 or k141_359_20 or k141_446_26 or k141_464_64 or k141_511_71 or k141_556_10

3. Fatty acid  CoA ligase  octadecanoate, EC 6.2.1.3
   ATP + CoA + Octadecanoate (n-C18:0) => AMP + Diphosphate + Stearoyl-CoA (n-C18:0CoA)  (cytosol)
   Genes: k141_137_75 or k141_359_20 or k141_446_26 or k141_464_64 or k141_511_71 or k141_556_10

4. Fatty acid  CoA ligase  octadecenoate
   ATP + CoA + Octadecenoate (n-C18:1) => AMP + Octadecenoyl-CoA (n-C18:1CoA) + Diphosphate  (cytosol)
   Genes: k141_320_88 or k141_359_20 or k141_446_26 or k141_464_64 or k141_511_71 or k141_556_10

5. Fatty-acid--CoA ligase
   ATP + CoA + Vaccenic acid => AMP + Diphosphate + Vaccenyl coenzyme A  (cytosol)
   Genes: k141_359_20 or k141_446_26 or k141_556_10

6. Linoleic acid:CoA ligase (AMP-forming), EC 6.2.1.3
   ATP + CoA + Linoleic acid (all cis C18:2) n-6 => AMP + Linoleic coenzyme A + Diphosphate  (cytosol)
   Genes: k141_359_20 or k141_446_26 or k141_464_64 or k141_511_71 or k141_556_10

7. Fatty-acid--CoA ligase (octanoate), EC 6.2.1.3
   ATP + CoA + Octanoate (n-C8:0) => AMP + Octanoyl-CoA (n-C8:0CoA) + Diphosphate  (cytosol)
   Genes: k141_359_20 or k141_446_26 or k141_464_64 or k141_511_71 or k141_556_10